AGORA2 Escherichia coli KTE83: Alanine and aspartate metabolism
Organism: Escherichia coli KTE83
13 reactions and 20 genes.

1. Alanine Racemase (ALAR), EC 5.1.1.1
   L-alanine <=> D-alanine  (cytosol)
   Genes: 1182689.3.1376.peg or 1182689.3.4656.peg

2. D-alanine--D-alanine ligase (EC 6.3.2.4) (ALAALA)
   2 D-alanine + ATP => ADP + D-Alanyl-D-alanine + H+ + phosphate  (cytosol)

3. D-Amino acid dehydrogenase (DAAD), EC 1.4.99.1
   D-alanine + FAD + H2O => FADH2 + Ammonium + Pyruvate  (cytosol)
   Genes: WP_001266908.1 or A1W1_RS15120

4. N-Acetyl-L-Aspartate Amidohydrolase (NACASPAH), EC 3.5.1.15
   N-acetyl-L-aspartate(2-) + H2O => Acetate + L-aspartate  (cytosol)
   Genes: A1W1_RS11950

5. Argininosuccinate Synthase (ARGSS), EC 6.3.4.5
   L-aspartate + ATP + L-citrulline => AMP + N(omega)-(L-Arginino)succinate + H+ + Diphosphate  (cytosol)
   Genes: 1182689.3.3731_23.peg

6. Argininosuccinate Lyase (ARGSL), EC 4.3.2.1
   N(omega)-(L-Arginino)succinate <=> L-arginine + Fumarate  (cytosol)
   Genes: 1182689.3.1283_25.peg or 1182689.3.4565_26.peg

7. Asparagine Synthase (Glutamine-Hydrolysing) (ASNS1), EC 6.3.5.4
   L-aspartate + ATP + L-glutamine + H2O => AMP + L-asparagine + L-glutamate + H+ + Diphosphate  (cytosol)
   Genes: 1182689.3.704_11.peg

8. L Aspartate ammonia ligase ADP forming (ASPNH4L)
   L-aspartate + ATP + Ammonium <=> ADP + L-asparagine + H+ + phosphate  (cytosol)
   Genes: A1W1_RS04990

9. L-Asparagine Amidohydrolase / Cyanoamino Acid Metabolism / Nitrogen Metabolism Ec:3.5.1.1 Ec:3.5.1.38 (r0127)
   L-asparagine + H2O => L-aspartate + Ammonium  (cytosol)
   Genes: 1182689.3.2054_16.peg or 1182689.3.3413_15.peg

10. asparagine synthetase (ASNS2), EC 6.3.1.1
   L-aspartate + ATP + Ammonium => AMP + L-asparagine + H+ + Diphosphate  (cytosol)
   Genes: 1182689.3.4353.peg

11. L-aspartase (ASPT), EC 4.3.1.1
   L-aspartate => Fumarate + Ammonium  (cytosol)
   Genes: A1W1_RS23575 or WP_000069437.1

12. Aspartate Transaminase (ASPTA), EC 2.6.1.1
   2-Oxoglutarate + L-aspartate <=> L-glutamate + Oxaloacetate  (cytosol)
   Genes: 1182689.3.1025.peg or 1182689.3.1675.peg or 1182689.3.3084.peg

13. threo-3-hydroxy-L-aspartate ammonia-lyase (THAAL)
   threo-3-Hydroxy-L-aspartate <=> Ammonium + Oxaloacetate  (cytosol)
   Genes: A1W1_RS18005 or WP_000695027.1

Genes: 1182689.3.1376.peg, 1182689.3.4656.peg, 1182689.3.1283_25.peg, 1182689.3.4565_26.peg, 1182689.3.3731_23.peg, 1182689.3.704_11.peg, 1182689.3.4353.peg, A1W1_RS04990, A1W1_RS23575, WP_000069437.1, 1182689.3.1025.peg, 1182689.3.1675.peg, 1182689.3.3084.peg, WP_001266908.1, A1W1_RS15120, A1W1_RS11950, A1W1_RS18005, WP_000695027.1, 1182689.3.2054_16.peg, 1182689.3.3413_15.peg